Brevundimonas-naejangsanensis (paromita98/RECONSTRUCTION-OF-GENOME-SCALE-METABOLIC-MODEL): guanine and guanosine salvage II
Organism: Brevundimonas naejangsanensis
19 reactions and 1 gene.

1. Adenosine ribohydrolase, EC 3.2.2.1
   H2O + Adenosine => Adenine + D-Ribose  (cytosol)
   Genes: NZ_CP032707_1_571192_570269
   KEGG R01245; MetaNetX MNXR95459

2. Xanthosine ribohydrolase, EC 3.2.2.1
   H2O + Xanthosine <=> D-Ribose + XAN  (cytosol)
   Genes: NZ_CP032707_1_571192_570269
   KEGG R02143; MetaNetX MNXR105245

3. N-D-ribosylpurine ribohydrolase, EC 3.2.2.1
   H2O + Nebularine <=> D-Ribose + Purine  (cytosol)
   Genes: NZ_CP032707_1_571192_570269
   KEGG R02341; MetaNetX MNXR107451

4. N-D-ribosylpurine ribohydrolase, EC 3.2.2.1
   H2O + Nebularine <=> Purine + beta-D-Ribofuranose  (cytosol)
   Genes: NZ_CP032707_1_571192_570269

5. Adenosine ribohydrolase, EC 3.2.2.1
   H2O + Adenosine <=> Adenine + beta-D-Ribofuranose  (cytosol)
   Genes: NZ_CP032707_1_571192_570269

6. AMP:diphosphate phospho-D-ribosyltransferase, EC 2.4.2.8
   Adenine + PRPP => PPi + H+ + AMP  (cytosol)
   KEGG R00190; MetaNetX MNXR95482

7. Guanosine ribohydrolase, EC 3.2.2.1
   H2O + Guanosine <=> Guanine + beta-D-Ribofuranose  (cytosol)
   Genes: NZ_CP032707_1_571192_570269

8. GMP:diphosphate 5-phospho-alpha-D-ribosyltransferase, EC 2.4.2.8
   PRPP + Guanine => PPi + H+ + GMP  (cytosol)
   KEGG R01229; MetaNetX MNXR100409

9. Inosine ribohydrolase, EC 3.2.2.1
   H2O + Inosine <=> HYXN + beta-D-Ribofuranose  (cytosol)

10. IMP:diphosphate phospho-D-ribosyltransferase, EC 2.4.2.8
   PRPP + HYXN => PPi + H+ + IMP  (cytosol)
   KEGG R01132; MetaNetX MNXR100752

11. Xanthosine ribohydrolase, EC 3.2.2.1
   H2O + Xanthosine <=> XAN + beta-D-Ribofuranose  (cytosol)
   Genes: NZ_CP032707_1_571192_570269

12. XMP:pyrophosphate phosphoribosyltransferase, EC 2.4.2.8
   PRPP + XAN => PPi + H+ + XMP  (cytosol)
   KEGG R02142; MetaNetX MNXR105243

13. N-Ribosylnicotinamide ribohydrolase, EC 3.2.2.1
   H2O + N-Ribosylnicotinamide => H+ + Nicotinamide + D-Ribose  (cytosol)
   Genes: NZ_CP032707_1_571192_570269
   KEGG R01273; MetaNetX MNXR106899

14. Guanosine ribohydrolase, EC 3.2.2.1
   H2O + Guanosine => D-Ribose + Guanine  (cytosol)
   Genes: NZ_CP032707_1_571192_570269
   KEGG R01677; MetaNetX MNXR100392

15. Inosine ribohydrolase, EC 3.2.2.1
   H2O + Inosine => D-Ribose + HYXN  (cytosol)
   KEGG R01770; MetaNetX MNXR100844

16. 6-thioinosine 5'-monophosphate:diphosphate phospho-D-ribosyltransferase, EC 2.4.2.8
   PRPP + Mercaptopurine <=> PPi + 6-Thioinosine 5'-monophosphate  (cytosol)
   KEGG R08237; MetaNetX MNXR95099

17. 6-methylthiopurine 5'-monophosphate ribonucleotide:diphosphate phospho-D-ribosyltransferase, EC 2.4.2.8
   PRPP + 6-Methylmercaptopurine => PPi + 6-Methylthioinosine-5'-monophosphate  (cytosol)
   KEGG R08238; MetaNetX MNXR111796

18. 6-thioguanosine monophosphate:diphosphate phospho-D-ribosyltransferase, EC 2.4.2.8
   PRPP + Thioguanine <=> PPi + 6-Thioguanosine monophosphate  (cytosol)
   KEGG R08245; MetaNetX MNXR104799

19. N-ribosylnicotinamide ribohydrolase, EC 3.2.2.1
   H2O + N-Ribosylnicotinamide => H+ + Nicotinamide + beta-D-Ribofuranose  (cytosol)
   Genes: NZ_CP032707_1_571192_570269